Organism: Mus musculus
Category: Metabolic
Propagated by homology from PW027043

Description
A triglyceride (TG, triacylglycerol, TAG, or triacylglyceride) is an ester derived from glycerol and three fatty acids. Triglycerides are the main constituents of body fat in humans and other animals, as well as vegetable fat. They are also present in the blood to enable the bidirectional transference of adipose fat and blood glucose from the liver, and are a major component of human skin oils (Wikipedia). De novo biosynthesis of triglycerides is also known as the phosphatidic acid pathway, and it is mainly associated with the liver and adipose tissue. All membrane-localized enzymes are coloured dark green in the image. First, dihydroxyacetone phosphate (or glycerone phosphate) from glycolysis is used by the cytosolic enzyme glycerol-3-phosphate dehydrogenase [NAD(+)] to synthesize sn-glycerol 3-phosphate. Second, the mitochondrial outer membrane enzyme glycerol-3-phosphate acyltransferase esterifies an acyl-group to the sn-1 position of sn-glycerol 3-phosphate to form 1-acyl-sn-glycerol 3-phosphate (lysophosphatidic acid or LPA). The next three steps are localized to the endoplasmic reticulum membrane. The enzyme 1-acyl-sn-glycerol-3-phosphate acyltransferase converts LPA into phosphatidic acid (1,2-diacyl-sn-glycerol 3-phosphate) by esterifying an acyl-group to the sn-2 position of the glycerol backbone. Next, magnesium-dependent phosphatidate phosphatase catalyzes the conversion of phosphatidic acid into diacylglycerol. Last, the enzyme diacylglycerol O-acyltransferase synthesizes triacylglycerol from diacylglycerol and a fatty acyl-CoA.

Steps
1. NADH + Dihydroxyacetone phosphate + Hydrogen Ion => NAD + Glycerol 3-phosphate; enzyme: Glycerol-3-phosphate dehydrogenase [NAD(+)], cytoplasmic (Gpd1)
2. Nonadecanoyl-CoA + Glycerol 3-phosphate => Coenzyme A + LPA(19:0/0:0); enzyme: Glycerol-3-phosphate acyltransferase 1, mitochondrial (Gpam)
3. Transport: LPA(19:0/0:0) [Mitochondrial Outer Membrane] => LPA(19:0/0:0) [Endoplasmic Reticulum Membrane]
4. Heneicosanoyl-CoA + LPA(19:0/0:0) => Coenzyme A + PA(19:0/21:0); enzyme: 1-acyl-sn-glycerol-3-phosphate acyltransferase beta (Agpat2)
5. Water + PA(19:0/21:0) => DG(19:0/21:0/0:0) + Phosphate; enzyme: Phosphatidate phosphatase LPIN1 (Lpin1)
6. DG(19:0/21:0/0:0) + Tetradecanoyl-CoA => Coenzyme A + TG(19:0/21:0/14:0); enzyme: Diacylglycerol O-acyltransferase 1 (Dgat1)

Linked pathways
Glycolysis via Dihydroxyacetone phosphate

Proteins
Diacylglycerol O-acyltransferase 1 (Dgat1, Q9Z2A7); Glycerol-3-phosphate acyltransferase 1, mitochondrial (Gpam, Q61586); Phosphatidate phosphatase LPIN1 (Lpin1, Q91ZP3); 1-acyl-sn-glycerol-3-phosphate acyltransferase beta (Agpat2, Q8K3K7); Glycerol-3-phosphate dehydrogenase [NAD(+)], cytoplasmic (Gpd1, P13707)

Metabolites
Coenzyme A; DG(19:0/21:0/0:0); Dihydroxyacetone phosphate; Glycerol 3-phosphate; Heneicosanoyl-CoA; Hydrogen Ion; LPA(19:0/0:0); NAD; NADH; Nonadecanoyl-CoA; PA(19:0/21:0); Phosphate; TG(19:0/21:0/14:0); Tetradecanoyl-CoA; Water

References
PMID 8944226

Pathway: De Novo Triacylglycerol Biosynthesis TG(19:0/21:0/14:0) (SMP0100965, PW102005)